458253.0 (lanl/friendlyNets): Biotin metabolism
Organism: uncultured Coprococcus sp.
6 reactions and 1 gene.
The model file names no subsystems; reactions are grouped by the subsystem or pathway that their identifiers have in BiGG, VMH, KEGG or MetaCyc, so a group may be only a fragment of its pathway.

- BIOT + ATP → PPi + Biotinyl-5-AMP in the cytosol. Biotin:CoA ligase (AMP-forming) (EC 6.2.1.11, 6.3.4.10, 6.3.4.11), encoded by SCH86538.1.
- Biotinyl-5-AMP + Apo-[carboxylase] ⇌ AMP + H+ + Holo-[carboxylase] in the cytosol. Biotinyl-5'-AMP:apo-[carboxylase] ligase (AMP-forming) (EC 6.3.4.10, 6.3.4.11, 6.3.4.15), encoded by SCH86538.1.
- O-[S-(6-methoxycarbonylhexanoyl)pantetheine-4'-phosphoryl]-L-serine(1-) residue + H2O → Methanol + 7-Hydroxy-7-oxoheptanoyl-[acyl-carrier protein] in the cytosol. pimelyl-[acyl-carrier protein] methyl ester hydrolase (EC 3.1.1.85), no gene assigned.
- L-Alanine + H+ + 7-Hydroxy-7-oxoheptanoyl-[acyl-carrier protein] → CO2 + 8-Amino-7-oxononanoate + ACP in the cytosol. RXN-11484 (EC 2.3.1.47), no gene assigned.
- 8-Amino-7-oxononanoate + S-Adenosyl-L-methionine → 7-8-Diaminononanoate + S-Adenosyl-4-methylthio-2-oxobutanoate in the cytosol. S-Adenosyl-L-methionine:8-amino-7-oxononanoate aminotransferase (EC 2.6.1.62), no gene assigned.
- ATP + CO2 + 7-8-Diaminononanoate → ADP + Phosphate + 3 H+ + Dethiobiotin in the cytosol. 7,8-Diaminononanoate:carbon-dioxide cyclo-ligase (EC 6.3.3.3), no gene assigned.